A KEGG organism pathway
Organism: Listeria monocytogenes SLCC5850 (serotype 1/2a) (Prokaryotes > Bacteria > Bacilli > Listeria)
Projected from a reference pathway through KEGG orthologs, so not all of it need apply to this organism.

Reaction sequence 1
Step 1: beta-D-Glucose 6-phosphate <=> D-Glucono-1,5-lactone 6-phosphate. beta-D-Glucose 6-phosphate + NADP+ <=> D-Glucono-1,5-lactone 6-phosphate + NADPH + H+ (R02736, EC 1.1.1.363, 1.1.1.49). Catalysed by glucose-6-phosphate 1-dehydrogenase: zwf (LMOSLCC5850_2040). Alternatively: beta-D-Glucose 6-phosphate + NAD+ <=> D-Glucono-1,5-lactone 6-phosphate + NADH + H+ (R10907, EC 1.1.1.363). Catalysed by glucose-6-phosphate 1-dehydrogenase: zwf.
Step 2: D-Glucono-1,5-lactone 6-phosphate <=> 6-Phospho-D-gluconate. D-Glucono-1,5-lactone 6-phosphate + H2O <=> 6-Phospho-D-gluconate (R02035, EC 3.1.1.31). Catalysed by 6-phosphogluconolactonase: LMOSLCC5850_0551.
Step 3: 6-Phospho-D-gluconate <=> D-Ribulose 5-phosphate. 6-Phospho-D-gluconate + NADP+ <=> D-Ribulose 5-phosphate + CO2 + NADPH + H+ (R01528, EC 1.1.1.44). Catalysed by 6-phosphogluconate dehydrogenase: gnd (LMOSLCC5850_1436). Alternatively: 6-Phospho-D-gluconate + NAD+ <=> D-Ribulose 5-phosphate + CO2 + NADH + H+ (R10221, EC 1.1.1.343). Catalysed by 6-phosphogluconate dehydrogenase: gnd.
Step 4: D-Ribulose 5-phosphate <=> D-Xylulose 5-phosphate (R01529, EC 5.1.3.1). Catalysed by ribulose-phosphate 3-epimerase: LMOSLCC5850_0492, rpe-1 (LMOSLCC5850_0498), LMOSLCC5850_0738, rpe-2 (LMOSLCC5850_1880), rpe-3 (LMOSLCC5850_2671), LMOSLCC5850_2673.
Step 5: From the product of step 3: D-Ribulose 5-phosphate <=> D-Ribose 5-phosphate. D-Ribose 5-phosphate <=> D-Ribulose 5-phosphate (R01056, EC 5.3.1.6). Catalysed by ribose 5-phosphate isomerase A: rpiA (LMOSLCC5850_0981); ribose 5-phosphate isomerase B: rpiB-1 (LMOSLCC5850_0347), rpiB-2 (LMOSLCC5850_0491), rpiB (LMOSLCC5850_0739), rpiB-3 (LMOSLCC5850_2674), rpiB-4 (LMOSLCC5850_2686).
Step 6: D-Ribose 5-phosphate + D-Xylulose 5-phosphate <=> Sedoheptulose 7-phosphate + D-Glyceraldehyde 3-phosphate. Sedoheptulose 7-phosphate + D-Glyceraldehyde 3-phosphate <=> D-Ribose 5-phosphate + D-Xylulose 5-phosphate (R01641, EC 2.2.1.1). Catalysed by transketolase: tkt-1 (LMOSLCC5850_0344), LMOSLCC5850_1038, LMOSLCC5850_1039, tkt-2 (LMOSLCC5850_1364), tkt-3 (LMOSLCC5850_2672).
Step 7: Sedoheptulose 7-phosphate + D-Glyceraldehyde 3-phosphate <=> D-Erythrose 4-phosphate + D-Fructose 6-phosphate (R08575, EC 2.2.1.2). Catalysed by transaldolase: talC-1 (LMOSLCC5850_0345), talC-2 (LMOSLCC5850_2756).
Step 8: D-Erythrose 4-phosphate + D-Xylulose 5-phosphate <=> D-Fructose 6-phosphate + D-Glyceraldehyde 3-phosphate. D-Fructose 6-phosphate + D-Glyceraldehyde 3-phosphate <=> D-Erythrose 4-phosphate + D-Xylulose 5-phosphate (R01067, EC 2.2.1.1). Catalysed by transketolase: tkt-1, LMOSLCC5850_1038, LMOSLCC5850_1039, tkt-2, tkt-3.
Step 9: D-Fructose 6-phosphate <=> alpha-D-Glucose 6-phosphate. alpha-D-Glucose 6-phosphate <=> D-Fructose 6-phosphate (R13199, EC 5.3.1.9). Catalysed by glucose-6-phosphate isomerase: pgi (LMOSLCC5850_2372).
Step 10: alpha-D-Glucose 6-phosphate <=> beta-D-Glucose 6-phosphate (R02739, EC 5.3.1.9). Catalysed by glucose-6-phosphate isomerase: pgi.

Reaction sequence 2
Step 1: Acetyl-CoA <=> Acetyl phosphate. Acetyl-CoA + Orthophosphate <=> CoA + Acetyl phosphate (R00230, EC 2.3.1.8). Catalysed by phosphate acetyltransferase: pta (LMOSLCC5850_2167).
Step 2: Acetyl phosphate <=> Acetate. ATP + Acetate <=> ADP + Acetyl phosphate (R00315, EC 2.7.2.1). Catalysed by acetate kinase: ackA-1 (LMOSLCC5850_1157), ackA-2 (LMOSLCC5850_1645).

Reaction sequence 3 (genes listed for only part of it)
Step 1: CO2 + D-Ribulose 1,5-bisphosphate <=> 3-Phospho-D-glycerate. Reaction R00024. No gene is listed for this step.
Step 2: 3-Phospho-D-glycerate <=> 3-Phospho-D-glyceroyl phosphate. ATP + 3-Phospho-D-glycerate <=> ADP + 3-Phospho-D-glyceroyl phosphate (R01512, EC 2.7.2.3). Catalysed by phosphoglycerate kinase: pgk (LMOSLCC5850_2460).
Step 3: 3-Phospho-D-glyceroyl phosphate <=> D-Glyceraldehyde 3-phosphate. D-Glyceraldehyde 3-phosphate + Orthophosphate + NAD+ <=> 3-Phospho-D-glyceroyl phosphate + NADH + H+ (R01061, EC 1.2.1.12). Catalysed by glyceraldehyde 3-phosphate dehydrogenase (phosphorylating): gap (LMOSLCC5850_2461).
Step 4: D-Glyceraldehyde 3-phosphate <=> Glycerone phosphate (R01015, EC 5.3.1.1). Catalysed by triosephosphate isomerase (TIM): tpiA-1 (LMOSLCC5850_0348), tpi (LMOSLCC5850_2459).
Step 5: D-Glyceraldehyde 3-phosphate + Glycerone phosphate <=> D-Fructose 1,6-bisphosphate. D-Fructose 1,6-bisphosphate <=> Glycerone phosphate + D-Glyceraldehyde 3-phosphate (R01068, EC 4.1.2.13). Catalysed by fructose-bisphosphate aldolase, class II: LMOSLCC5850_0361, LMOSLCC5850_2198, LMOSLCC5850_2199.
Step 6: D-Fructose 1,6-bisphosphate <=> D-Fructose 6-phosphate. D-Fructose 1,6-bisphosphate + H2O <=> D-Fructose 6-phosphate + Orthophosphate (R00762, EC 3.1.3.11). Catalysed by fructose-1,6-bisphosphatase III: fbp (LMOSLCC5850_0828).
Step 7: D-Fructose 6-phosphate + D-Glyceraldehyde 3-phosphate <=> D-Erythrose 4-phosphate + D-Xylulose 5-phosphate. Reaction R01067 (tkt-1, LMOSLCC5850_1038, LMOSLCC5850_1039, tkt-2, tkt-3), as in step 8 of reaction sequence 1.
Step 8: D-Erythrose 4-phosphate + Glycerone phosphate <=> Sedoheptulose 1,7-bisphosphate. Sedoheptulose 1,7-bisphosphate <=> Glycerone phosphate + D-Erythrose 4-phosphate (R01829, EC 4.1.2.13). Catalysed by fructose-bisphosphate aldolase, class II: LMOSLCC5850_0361, LMOSLCC5850_2198, LMOSLCC5850_2199.
Step 9: From the product of step 7: D-Erythrose 4-phosphate + D-Fructose 6-phosphate <=> Sedoheptulose 7-phosphate + D-Glyceraldehyde 3-phosphate. Reaction R08575 (talC-1, talC-2), as in step 7 of reaction sequence 1.
Step 10: From the product of step 8: Sedoheptulose 1,7-bisphosphate <=> Sedoheptulose 7-phosphate. Reaction R01845. No gene is listed for this step.
Step 11: Sedoheptulose 7-phosphate + D-Glyceraldehyde 3-phosphate <=> D-Ribose 5-phosphate + D-Xylulose 5-phosphate. Reaction R01641 (tkt-1, LMOSLCC5850_1038, LMOSLCC5850_1039, tkt-2, tkt-3), as in step 6 of reaction sequence 1.
Step 12: D-Ribose 5-phosphate <=> D-Ribulose 5-phosphate. Reaction R01056 (rpiA, rpiB-1, rpiB-2, rpiB, rpiB-3, rpiB-4), as in step 5 of reaction sequence 1.
Step 13: From the product of step 11: D-Xylulose 5-phosphate <=> D-Ribulose 5-phosphate. Reaction R01529 (LMOSLCC5850_0492, rpe-1, LMOSLCC5850_0738, rpe-2, rpe-3, LMOSLCC5850_2673), as in step 4 of reaction sequence 1.
Step 14: D-Ribulose 5-phosphate <=> D-Ribulose 1,5-bisphosphate. Reaction R01523. No gene is listed for this step.

Reaction sequence 4 (genes listed for only part of it)
Step 1: Acetyl-CoA <=> Pyruvate. 2 Reduced ferredoxin + Acetyl-CoA + CO2 + 2 H+ <=> 2 Oxidized ferredoxin + Pyruvate + CoA (R01196, EC 1.2.7.1). Catalysed by pyruvate-ferredoxin/flavodoxin oxidoreductase: LMOSLCC5850_0827. Alternatively: Pyruvate + CoA + Oxidized flavodoxin <=> Acetyl-CoA + CO2 + Reduced flavodoxin (R10866, EC 1.2.8.1). Catalysed by pyruvate-ferredoxin/flavodoxin oxidoreductase: LMOSLCC5850_0827.
Step 2: Pyruvate <=> Phosphoenolpyruvate. ATP + Pyruvate + Orthophosphate <=> AMP + Phosphoenolpyruvate + Diphosphate (R00206, EC 2.7.9.1). Catalysed by pyruvate, orthophosphate dikinase: LMOSLCC5850_1930.
Step 3: Phosphoenolpyruvate <=> Oxaloacetate. Reaction R00345. No gene is listed for this step.
Alternative to steps 2-3: Pyruvate <=> Oxaloacetate. ATP + Pyruvate + HCO3- <=> ADP + Orthophosphate + Oxaloacetate (R00344, EC 6.4.1.1). Catalysed by pyruvate carboxylase: pycA (LMOSLCC5850_1078).
Step 4: Oxaloacetate <=> (S)-Malate. Reaction R00342. No gene is listed for this step.
Step 5: (S)-Malate <=> Fumarate. (S)-Malate <=> Fumarate + H2O (R01082, EC 4.2.1.2). Catalysed by fumarate hydratase, class II: fumC (LMOSLCC5850_2293).
Step 6: Fumarate <=> Succinate. Reaction R02164 or R00402. No gene is listed for this step.
Step 7: Succinate <=> Succinyl-CoA. Reaction R00405. No gene is listed for this step.
Step 8: Succinyl-CoA <=> 2-Oxoglutarate. Reaction R01197. No gene is listed for this step.
Step 9: 2-Oxoglutarate <=> Isocitrate. Isocitrate + NADP+ <=> 2-Oxoglutarate + CO2 + NADPH + H+ (R00267, EC 1.1.1.42). Catalysed by isocitrate dehydrogenase: citC (LMOSLCC5850_1630).
Step 10: Isocitrate <=> cis-Aconitate. Isocitrate <=> cis-Aconitate + H2O (R01900, EC 4.2.1.3). Catalysed by aconitate hydratase: acnA (LMOSLCC5850_1706).
Step 11: cis-Aconitate <=> Citrate. Citrate <=> cis-Aconitate + H2O (R01325, EC 4.2.1.3). Catalysed by aconitate hydratase: acnA.
Step 12: Citrate <=> (3S)-Citryl-CoA. Reaction R01322. No gene is listed for this step.
Step 13: (3S)-Citryl-CoA <=> Oxaloacetate + Acetyl-CoA. Reaction R00354. No gene is listed for this step.

Further reactions
Acetyl-CoA <=> Malonyl-CoA. ATP + Acetyl-CoA + HCO3- <=> ADP + Orthophosphate + Malonyl-CoA (R00742, EC 6.4.1.2). Catalysed by acetyl-CoA carboxylase, biotin carboxylase subunit: accC (LMOSLCC5850_1416); acetyl-CoA carboxylase carboxyl transferase subunit alpha: accA (LMOSLCC5850_1636); acetyl-CoA carboxylase carboxyl transferase subunit beta: accD (LMOSLCC5850_1637); acetyl-CoA carboxylase biotin carboxyl carrier protein: accB (LMOSLCC5850_1415).
Propenoyl-CoA <=> Propanoyl-CoA. Propanoyl-CoA + NADP+ <=> Propenoyl-CoA + NADPH + H+ (R00919, EC 1.3.1.-). Catalysed by acrylyl-CoA reductase (NADPH): LMOSLCC5850_0773.
Acetoacetyl-CoA <=> Acetyl-CoA. 2 Acetyl-CoA <=> CoA + Acetoacetyl-CoA (R00238, EC 2.3.1.9). Catalysed by acetyl-CoA C-acetyltransferase: LMOSLCC5850_1473.
Catechol <=> 2-Hydroxymuconate semialdehyde. Catechol + Oxygen <=> 2-Hydroxymuconate semialdehyde (R00816, EC 1.13.11.2). Catalysed by catechol 2,3-dioxygenase: LMOSLCC5850_0644.
2-Hydroxymuconate <=> gamma-Oxalocrotonate (R03966, EC 5.3.2.6). Catalysed by 4-oxalocrotonate tautomerase: LMOSLCC5850_2568.
Acetaldehyde <=> Acetyl-CoA. Acetaldehyde + CoA + NAD+ <=> Acetyl-CoA + NADH + H+ (R00228, EC 1.2.1.10). Catalysed by acetaldehyde dehydrogenase (acetylating): eutE (LMOSLCC5850_1169); acetaldehyde dehydrogenase / alcohol dehydrogenase: adhE (LMOSLCC5850_1699).
4-Methylcatechol <=> 2-Hydroxy-5-methyl-cis,cis-muconic semialdehyde. 4-Methylcatechol + Oxygen <=> 2-Hydroxy-5-methyl-cis,cis-muconic semialdehyde (R05295, EC 1.13.11.2). Catalysed by catechol 2,3-dioxygenase: LMOSLCC5850_0644.
2-Hydroxy-5-methyl-cis,cis-muconate <=> 2-Oxo-5-methyl-cis-muconate (R05389, EC 5.3.2.6). Catalysed by 4-oxalocrotonate tautomerase: LMOSLCC5850_2568.
Oxaloacetate + Acetyl-CoA <=> Citrate. Citrate + CoA <=> Acetyl-CoA + H2O + Oxaloacetate (R00351, EC 2.3.3.1, 2.3.3.5). Catalysed by citrate synthase: citZ (LMOSLCC5850_1631).
Isocitrate <=> Oxalosuccinate. Isocitrate + NADP+ <=> Oxalosuccinate + NADPH + H+ (R01899, EC 1.1.1.42). Catalysed by isocitrate dehydrogenase: citC.
Oxalosuccinate <=> 2-Oxoglutarate. Oxalosuccinate <=> 2-Oxoglutarate + CO2 (R00268, EC 1.1.1.42). Catalysed by isocitrate dehydrogenase: citC.
2-Oxoglutarate <=> L-Glutamate. L-Glutamate + NADP+ + H2O <=> 2-Oxoglutarate + Ammonia + NADPH + H+ (R00248, EC 1.4.1.13, 1.4.1.4). Catalysed by glutamate dehydrogenase (NADP+): gdhA (LMOSLCC5850_0553); glutamate synthase (NADPH) large chain: gltB (LMOSLCC5850_1796); glutamate synthase (NADPH) small chain: gltD (LMOSLCC5850_1795).
5-Oxopentanoate <=> Glutarate. 5-Oxopentanoate + NAD+ + H2O <=> Glutarate + NADH + H+ (R02401, EC 1.2.1.20). Catalysed by succinate-semialdehyde dehydrogenase / glutarate-semialdehyde dehydrogenase: gabD (LMOSLCC5850_0916).
Glycine <=> L-Serine. 5,10-Methylenetetrahydrofolate + Glycine + H2O <=> Tetrahydrofolate + L-Serine (R00945, EC 2.1.2.1). Catalysed by glycine hydroxymethyltransferase: glyA (LMOSLCC5850_2543).
D-Glycerate <=> 2-Phospho-D-glycerate. D-Glycerate + ATP <=> 2-Phospho-D-glycerate + ADP (R08572, EC 2.7.1.165). Catalysed by glycerate 2-kinase: garK-1 (LMOSLCC5850_2749), garK-2 (LMOSLCC5850_2842).
2-Phospho-D-glycerate <=> Phosphoenolpyruvate. 2-Phospho-D-glycerate <=> Phosphoenolpyruvate + H2O (R00658, EC 4.2.1.11). Catalysed by enolase 1/2/3: eno (LMOSLCC5850_2457).
Acetate <=> Acetyl-CoA. ATP + Acetate + CoA <=> AMP + Diphosphate + Acetyl-CoA (R00235, EC 6.2.1.1). Catalysed by acetyl-CoA synthetase: acsA (LMOSLCC5850_2733).
Formate + Tetrahydrofolate <=> 10-Formyltetrahydrofolate. Tetrahydrofolate + Formate + ATP <=> ADP + Orthophosphate + 10-Formyltetrahydrofolate (R00943, EC 6.3.4.3). Catalysed by formate--tetrahydrofolate ligase: fhs (LMOSLCC5850_1939).
10-Formyltetrahydrofolate <=> 5,10-Methenyltetrahydrofolate. 5,10-Methenyltetrahydrofolate + H2O <=> 10-Formyltetrahydrofolate + H+ (R01655, EC 3.5.4.9). Catalysed by methylenetetrahydrofolate dehydrogenase (NADP+) / methenyltetrahydrofolate cyclohydrolase: folD (LMOSLCC5850_1419).
5,10-Methenyltetrahydrofolate <=> 5,10-Methylenetetrahydrofolate. 5,10-Methylenetetrahydrofolate + NADP+ <=> 5,10-Methenyltetrahydrofolate + NADPH (R01220, EC 1.5.1.5). Catalysed by methylenetetrahydrofolate dehydrogenase (NADP+) / methenyltetrahydrofolate cyclohydrolase: folD.
5,10-Methylenetetrahydrofolate <=> 5-Methyltetrahydrofolate. 5-Methyltetrahydrofolate + NAD+ <=> 5,10-Methylenetetrahydrofolate + NADH + H+ (R07168, EC 1.5.1.54). Catalysed by methionine synthase / methylenetetrahydrofolate reductase (NADH): LMOSLCC5850_1741.
L-Aspartate <=> 4-Phospho-L-aspartate. ATP + L-Aspartate <=> ADP + 4-Phospho-L-aspartate (R00480, EC 2.7.2.4). Catalysed by aspartate kinase: LMOSLCC5850_1225, dapG (LMOSLCC5850_1495), LMOSLCC5850_2379.
4-Phospho-L-aspartate <=> L-Aspartate 4-semialdehyde. L-Aspartate 4-semialdehyde + Orthophosphate + NADP+ <=> 4-Phospho-L-aspartate + NADPH + H+ (R02291, EC 1.2.1.11). Catalysed by aspartate-semialdehyde dehydrogenase: asd (LMOSLCC5850_1496).
Ascorbate <=> L-Ascorbate 6-phosphate. Protein N(pi)-phospho-L-histidine + Ascorbate <=> Protein histidine + L-Ascorbate 6-phosphate (R07671, EC 2.7.1.194). Catalysed by ascorbate PTS system EIIA or EIIAB component: LMOSLCC5850_2035, LMOSLCC5850_2663; ascorbate PTS system EIIB component: LMOSLCC5850_2034, LMOSLCC5850_2662; ascorbate PTS system EIIC component: LMOSLCC5850_2033, LMOSLCC5850_2661.
2-Dehydro-3-deoxy-6-phospho-D-gluconate <=> Pyruvate + D-Glyceraldehyde 3-phosphate. 2-Dehydro-3-deoxy-6-phospho-D-gluconate <=> D-Glyceraldehyde 3-phosphate + Pyruvate (R05605, EC 4.1.2.14). Catalysed by 2-dehydro-3-deoxyphosphogluconate aldolase / (4S)-4-hydroxy-2-oxoglutarate aldolase: LMOSLCC5850_2030.
3-Oxopropanoate <=> Acetyl-CoA. 3-Oxopropanoate + CoA + NAD+ <=> Acetyl-CoA + CO2 + NADH + H+ (R00705, EC 1.2.1.18, 1.2.1.27). Catalysed by malonate-semialdehyde dehydrogenase (acetylating) / methylmalonate-semialdehyde dehydrogenase: iolA (LMOSLCC5850_0386).
3-Oxopropanoate <=> Acetyl-CoA. 3-Oxopropanoate + CoA + NADP+ <=> Acetyl-CoA + CO2 + NADPH + H+ (R00706, EC 1.2.1.18). Catalysed by malonate-semialdehyde dehydrogenase (acetylating) / methylmalonate-semialdehyde dehydrogenase: iolA.
D-Fructose 6-phosphate <=> D-Fructose 1,6-bisphosphate. ATP + D-Fructose 6-phosphate <=> ADP + D-Fructose 1,6-bisphosphate (R00756, EC 2.7.1.11). Catalysed by 6-phosphofructokinase 1: pfk (LMOSLCC5850_1635).
(Z)-But-2-ene-1,2,3-tricarboxylate <=> (2S,3R)-3-Hydroxybutane-1,2,3-tricarboxylate. (2S,3R)-3-Hydroxybutane-1,2,3-tricarboxylate <=> (Z)-But-2-ene-1,2,3-tricarboxylate + H2O (R04425, EC 4.2.1.99). Catalysed by aconitate hydratase A / 2-methylisocitrate dehydratase: acnA.
Pyruvate <=> Phosphoenolpyruvate. ATP + Pyruvate <=> ADP + Phosphoenolpyruvate (R00200, EC 2.7.1.40). Catalysed by pyruvate kinase: pyk (LMOSLCC5850_1634).
Pyruvate <=> Acetyl-CoA. Pyruvate + CoA + NAD+ <=> Acetyl-CoA + CO2 + NADH + H+ (R00209, EC 1.2.1.104). Catalysed by pyruvate dehydrogenase E1 component subunit alpha: pdhA (LMOSLCC5850_1058); pyruvate dehydrogenase E1 component subunit beta: pdhB (LMOSLCC5850_1059); dihydrolipoyl dehydrogenase: pdhD (LMOSLCC5850_1061), LMOSLCC5850_1430; pyruvate dehydrogenase E2 component (dihydrolipoyllysine-residue acetyltransferase): pdhC (LMOSLCC5850_1060).
Pyruvate <=> Acetyl-CoA. Acetyl-CoA + Formate <=> CoA + Pyruvate (R00212, EC 2.3.1.54). Catalysed by formate C-acetyltransferase: pflB (LMOSLCC5850_1465), LMOSLCC5850_1979.
Succinate semialdehyde <=> Succinate. Succinate semialdehyde + NAD+ + H2O <=> Succinate + NADH + H+ (R00713, EC 1.2.1.16). Catalysed by succinate-semialdehyde dehydrogenase / glutarate-semialdehyde dehydrogenase: gabD.
Succinate semialdehyde <=> Succinate. Succinate semialdehyde + NADP+ + H2O <=> Succinate + NADPH + H+ (R00714, EC 1.2.1.16, 1.2.1.79). Catalysed by succinate-semialdehyde dehydrogenase / glutarate-semialdehyde dehydrogenase: gabD.
L-Glutamate <=> L-Glutamine. 2 L-Glutamate + NADP+ <=> L-Glutamine + 2-Oxoglutarate + NADPH + H+ (R00114, EC 1.4.1.13). Catalysed by glutamate synthase (NADPH) large chain: gltB; glutamate synthase (NADPH) small chain: gltD.
2-Oxoglutarate <=> Succinyl-CoA. 2-Oxoglutarate + CoA + NAD+ <=> Succinyl-CoA + CO2 + NADH + H+ (R08549, EC 1.2.1.105). Catalysed by dihydrolipoyl dehydrogenase: pdhD, LMOSLCC5850_1430.
L-Glutamate <=> 4-Aminobutanoate. L-Glutamate <=> 4-Aminobutanoate + CO2 (R00261, EC 4.1.1.15). Catalysed by glutamate decarboxylase: LMOSLCC5850_0449, gadG (LMOSLCC5850_2368), gadB (LMOSLCC5850_2436).
L-Glutamyl-tRNA(Glu) <=> (S)-4-Amino-5-oxopentanoate. L-Glutamyl-tRNA(Glu) + NADPH + H+ <=> (S)-4-Amino-5-oxopentanoate + tRNA(Glu) + NADP+ (R04109, EC 1.2.1.70). Catalysed by glutamyl-tRNA reductase: hemA (LMOSLCC5850_1621).
(S)-4-Amino-5-oxopentanoate <=> 5-Aminolevulinate. 5-Aminolevulinate <=> (S)-4-Amino-5-oxopentanoate (R02272, EC 5.4.3.8). Catalysed by glutamate-1-semialdehyde 2,1-aminomutase: hemL (LMOSLCC5850_1617), gsaB (LMOSLCC5850_1748).
5-Aminolevulinate <=> Porphobilinogen. 2 5-Aminolevulinate <=> Porphobilinogen + 2 H2O (R00036, EC 4.2.1.24). Catalysed by porphobilinogen synthase: hemB (LMOSLCC5850_1618).
Porphobilinogen <=> Hydroxymethylbilane. 4 Porphobilinogen + H2O <=> Hydroxymethylbilane + 4 Ammonia (R00084, EC 2.5.1.61). Catalysed by hydroxymethylbilane synthase: hemC (LMOSLCC5850_1620).
Hydroxymethylbilane <=> Uroporphyrinogen III. Hydroxymethylbilane <=> Uroporphyrinogen III + H2O (R03165, EC 4.2.1.75). Catalysed by uroporphyrinogen-III synthase: hemD (LMOSLCC5850_1619); uroporphyrinogen III methyltransferase / synthase: cobA (LMOSLCC5850_1190).
Uroporphyrinogen III <=> Precorrin 2. 2 S-Adenosyl-L-methionine + Uroporphyrinogen III <=> 2 S-Adenosyl-L-homocysteine + Precorrin 2 (R03194, EC 2.1.1.107). Catalysed by uroporphyrinogen III methyltransferase / synthase: cobA.
3-Phospho-D-glycerate <=> 3-Phosphonooxypyruvate. 3-Phospho-D-glycerate + NAD+ <=> 3-Phosphonooxypyruvate + NADH + H+ (R01513, EC 1.1.1.95). Catalysed by D-3-phosphoglycerate dehydrogenase / 2-oxoglutarate reductase: LMOSLCC5850_2834.
Glycerone phosphate <=> Methylglyoxal. Glycerone phosphate <=> Methylglyoxal + Orthophosphate (R01016, EC 4.2.3.3). Catalysed by methylglyoxal synthase: mgsA (LMOSLCC5850_1968).
D-Ribose 5-phosphate <=> 5-Phospho-alpha-D-ribose 1-diphosphate. ATP + D-Ribose 5-phosphate <=> AMP + 5-Phospho-alpha-D-ribose 1-diphosphate (R01049, EC 2.7.6.1). Catalysed by ribose-phosphate pyrophosphokinase: prs-1 (LMOSLCC5850_0193), prs-2 (LMOSLCC5850_0502).
D-Lysine <=> 6-Amino-2-oxohexanoate. D-Lysine + 2-Oxo acid <=> 6-Amino-2-oxohexanoate + D-Amino acid (R02851, EC 2.6.1.21). Catalysed by D-alanine transaminase: dat (LMOSLCC5850_1684).
L-Serine <=> O-Acetyl-L-serine. L-Serine + Acetyl-CoA <=> O-Acetyl-L-serine + CoA (R00586, EC 2.3.1.30). Catalysed by serine O-acetyltransferase: cysE (LMOSLCC5850_0233).
Hydrogen sulfide + O-Acetyl-L-serine <=> Acetate + L-Cysteine. O-Acetyl-L-serine + Hydrogen sulfide <=> L-Cysteine + Acetate (R00897, EC 2.5.1.47). Catalysed by cysteine synthase: cysK (LMOSLCC5850_0217).
L-Serine <=> 5,10-Methylenetetrahydromethanopterin. L-Serine + 5,6,7,8-Tetrahydromethanopterin <=> 5,10-Methylenetetrahydromethanopterin + Glycine + H2O (R09099, EC 2.1.2.1). Catalysed by glycine hydroxymethyltransferase: glyA.
2-Phospho-D-glycerate <=> 3-Phospho-D-glycerate (R01518, EC 5.4.2.11, 5.4.2.12). Catalysed by 2,3-bisphosphoglycerate-dependent phosphoglycerate mutase: gpm (LMOSLCC5850_2273); 2,3-bisphosphoglycerate-independent phosphoglycerate mutase: pgm (LMOSLCC5850_2458).
alpha-D-Glucose 6-phosphate <=> beta-D-Fructose 6-phosphate (R02740, EC 5.3.1.9). Catalysed by glucose-6-phosphate isomerase: pgi.
Formate <=> CO2. Formate + NAD+ <=> H+ + CO2 + NADH (R00519, EC 1.17.1.9). Catalysed by formate dehydrogenase major subunit: fdhF (LMOSLCC5850_2591).
2,3-Dihydroxytoluene <=> 2-Hydroxy-6-keto-2,4-heptadienoate. 2,3-Dihydroxytoluene + Oxygen <=> 2-Hydroxy-6-keto-2,4-heptadienoate (R04089, EC 1.13.11.2). Catalysed by catechol 2,3-dioxygenase: LMOSLCC5850_0644.
D-Gluconic acid <=> 6-Phospho-D-gluconate. ATP + D-Gluconic acid <=> ADP + 6-Phospho-D-gluconate (R01737, EC 2.7.1.12). Catalysed by gluconokinase: gntK (LMOSLCC5850_2725).
L-Aspartate 4-semialdehyde <=> (2S,4S)-4-Hydroxy-2,3,4,5-tetrahydrodipicolinate. L-Aspartate 4-semialdehyde + Pyruvate <=> (2S,4S)-4-Hydroxy-2,3,4,5-tetrahydrodipicolinate + H2O (R10147, EC 4.3.3.7). Catalysed by 4-hydroxy-tetrahydrodipicolinate synthase: dapA (LMOSLCC5850_1494).
Ammonia <=> L-Glutamine. ATP + L-Glutamate + Ammonia <=> ADP + Orthophosphate + L-Glutamine (R00253, EC 6.3.1.2). Catalysed by glutamine synthetase: glnA (LMOSLCC5850_1358).
Allantoate <=> (S)-Ureidoglycine. Allantoate + H2O <=> (S)-Ureidoglycine + Ammonia + CO2 (R02423, EC 3.5.3.9). Catalysed by allantoate deiminase: argE (LMOSLCC5850_0530).
Acrylic acid <=> Acrylamide. Acrylic acid + Ammonia <=> Acrylamide + H2O (R05551, EC 3.5.1.4). Catalysed by amidase: LMOSLCC5850_0847, LMOSLCC5850_2614.
3'-Phosphoadenylyl sulfate <=> Adenylyl sulfate. 3'-Phosphoadenylyl sulfate + H2O <=> Adenylyl sulfate + Orthophosphate (R00508, EC 3.1.3.7). Catalysed by bifunctional oligoribonuclease and PAP phosphatase NrnA: LMOSLCC5850_1639.
O-Succinyl-L-homoserine + Hydrogen sulfide <=> L-Homocysteine + Succinate (R01288, EC 2.5.1.48). Catalysed by cystathionine gamma-synthase: metC-2 (LMOSLCC5850_1743).
Carbamoyl phosphate <=> Ammonia + CO2. ATP + Ammonia + HCO3- <=> ADP + Carbamoyl phosphate + H2O (R00150, EC 2.7.2.2). Catalysed by carbamate kinase: arcC (LMOSLCC5850_0039).
D-Glucose 1-phosphate <=> UDP-glucose. UTP + D-Glucose 1-phosphate <=> Diphosphate + UDP-glucose (R00289, EC 2.7.7.9). Catalysed by UTP--glucose-1-phosphate uridylyltransferase: galU (LMOSLCC5850_1084).
Ethanol <=> Acetaldehyde. Ethanol + NAD+ <=> Acetaldehyde + NADH + H+ (R00754, EC 1.1.1.1). Catalysed by acetaldehyde dehydrogenase / alcohol dehydrogenase: adhE.
D-Fructose 1-phosphate <=> Glycerone phosphate. D-Fructose 1-phosphate <=> Glycerone phosphate + D-Glyceraldehyde (R02568, EC 4.1.2.13). Catalysed by fructose-bisphosphate aldolase, class II: LMOSLCC5850_0361, LMOSLCC5850_2198, LMOSLCC5850_2199.
alpha-D-Glucose <=> beta-D-Glucose (R01602, EC 5.1.3.3). Catalysed by aldose 1-epimerase: mro (LMOSLCC5850_2479).
beta-D-Glucose <=> beta-D-Glucose 6-phosphate. ATP + beta-D-Glucose <=> ADP + beta-D-Glucose 6-phosphate (R01600, EC 2.7.1.2). Catalysed by glucokinase: glcK (LMOSLCC5850_1398).
alpha-D-Glucose <=> alpha-D-Glucose 6-phosphate. ATP + alpha-D-Glucose <=> ADP + alpha-D-Glucose 6-phosphate (R01786, EC 2.7.1.2). Catalysed by glucokinase: glcK.
D-Glucose 1-phosphate <=> alpha-D-Glucose 6-phosphate (R00959, EC 5.4.2.2). Catalysed by phosphoglucomutase: LMOSLCC5850_2478.
Butanal <=> Butanoyl-CoA. Butanal + CoA + NAD+ <=> Butanoyl-CoA + NADH + H+ (R01172, EC 1.2.1.10). Catalysed by acetaldehyde dehydrogenase (acetylating): eutE; acetaldehyde dehydrogenase / alcohol dehydrogenase: adhE.
3D-3,5/4-Trihydroxycyclohexane-1,2-dione <=> 5-Deoxy-D-glucuronate. 3D-3,5/4-Trihydroxycyclohexane-1,2-dione + H2O <=> 5-Deoxy-D-glucuronate (R08603, EC 3.7.1.22). Catalysed by 3D-(3,5/4)-trihydroxycyclohexane-1,2-dione acylhydrolase (decyclizing): iolD (LMOSLCC5850_0389).
5-Deoxy-D-glucuronate <=> 2-Deoxy-5-keto-D-gluconic acid (R08503, EC 5.3.1.30). Catalysed by 5-deoxy-glucuronate isomerase: iolB (LMOSLCC5850_0387).
2-Deoxy-5-keto-D-gluconic acid <=> 2-Deoxy-5-keto-D-gluconic acid 6-phosphate. 2-Deoxy-5-keto-D-gluconic acid + ATP <=> 2-Deoxy-5-keto-D-gluconic acid 6-phosphate + ADP (R05661, EC 2.7.1.92). Catalysed by 5-dehydro-2-deoxygluconokinase: iolC (LMOSLCC5850_0388).
2-Deoxy-5-keto-D-gluconic acid 6-phosphate <=> Glycerone phosphate. 2-Deoxy-5-keto-D-gluconic acid 6-phosphate <=> 3-Oxopropanoate + Glycerone phosphate (R05378, EC 4.1.2.29). Catalysed by 6-phospho-5-dehydro-2-deoxy-D-gluconate aldolase: fbaA (LMOSLCC5850_2560).
Benzoyl phosphate <=> Benzoate. Benzoyl phosphate + H2O <=> Benzoate + Orthophosphate (R01421, EC 3.6.1.7). Catalysed by acylphosphatase: LMOSLCC5850_1440.
L-Homoserine <=> O-Phospho-L-homoserine. ATP + L-Homoserine <=> ADP + O-Phospho-L-homoserine (R01771, EC 2.7.1.39). Catalysed by homoserine kinase: thrB (LMOSLCC5850_2549).
O-Phospho-L-homoserine <=> L-Threonine. O-Phospho-L-homoserine + H2O <=> L-Threonine + Orthophosphate (R01466, EC 4.2.3.1). Catalysed by threonine synthase: thrC (LMOSLCC5850_2550).
L-Homoserine <=> L-Aspartate 4-semialdehyde. L-Homoserine + NAD+ <=> L-Aspartate 4-semialdehyde + NADH + H+ (R01773, EC 1.1.1.3). Catalysed by homoserine dehydrogenase: hom (LMOSLCC5850_2551).
L-Homoserine <=> L-Aspartate 4-semialdehyde. L-Homoserine + NADP+ <=> L-Aspartate 4-semialdehyde + NADPH + H+ (R01775, EC 1.1.1.3). Catalysed by homoserine dehydrogenase: hom.
L-Homoserine <=> O-Succinyl-L-homoserine. Succinyl-CoA + L-Homoserine <=> CoA + O-Succinyl-L-homoserine (R01777, EC 2.3.1.46). Catalysed by homoserine O-acetyltransferase/O-succinyltransferase: metX (LMOSLCC5850_0587).
L-Rhamnose <=> L-Rhamnulose (R02437, EC 5.3.1.14). Catalysed by L-rhamnose isomerase: rhaA (LMOSLCC5850_2857).
L-Rhamnulose <=> L-Rhamnulose 1-phosphate. ATP + L-Rhamnulose <=> ADP + L-Rhamnulose 1-phosphate (R03014, EC 2.7.1.5). Catalysed by rhamnulokinase: rhaB (LMOSLCC5850_2858).
L-Rhamnulose 1-phosphate <=> (S)-Lactaldehyde + Glycerone phosphate. L-Rhamnulose 1-phosphate <=> Glycerone phosphate + (S)-Lactaldehyde (R02263, EC 4.1.2.19). Catalysed by rhamnulose-1-phosphate aldolase: rhaD (LMOSLCC5850_2856).
(S)-Lactate <=> Pyruvate. (S)-Lactate + NAD+ <=> Pyruvate + NADH + H+ (R00703, EC 1.1.1.27). Catalysed by L-lactate dehydrogenase: ldh-1 (LMOSLCC5850_0204), ldh-2 (LMOSLCC5850_1597), LMOSLCC5850_1730.
N-Succinyl-LL-2,6-diaminoheptanedioate <=> LL-2,6-Diaminoheptanedioate. N-Succinyl-LL-2,6-diaminoheptanedioate + H2O <=> Succinate + LL-2,6-Diaminoheptanedioate (R02734, EC 3.5.1.18). Catalysed by succinyl-diaminopimelate desuccinylase: dapE (LMOSLCC5850_0257), pepV (LMOSLCC5850_1685).
LL-2,6-Diaminoheptanedioate <=> meso-2,6-Diaminoheptanedioate (R02735, EC 5.1.1.7). Catalysed by diaminopimelate epimerase: dapF (LMOSLCC5850_2080).
meso-2,6-Diaminoheptanedioate <=> L-Lysine. meso-2,6-Diaminoheptanedioate <=> L-Lysine + CO2 (R00451, EC 4.1.1.20). Catalysed by diaminopimelate decarboxylase: lysA (LMOSLCC5850_2013).
L-Fuculose 1-phosphate <=> (S)-Lactaldehyde + Glycerone phosphate. L-Fuculose 1-phosphate <=> Glycerone phosphate + (S)-Lactaldehyde (R02262, EC 4.1.2.17). Catalysed by L-fuculose-phosphate aldolase: LMOSLCC5850_2156.
D-Fructose <=> D-Fructose 1-phosphate. Protein N(pi)-phospho-L-histidine + D-Fructose <=> Protein histidine + D-Fructose 1-phosphate (R03232, EC 2.7.1.202). Catalysed by fructose PTS system EIIA component: LMOSLCC5850_0359, LMOSLCC5850_0401, LMOSLCC5850_0428, LMOSLCC5850_0625, LMOSLCC5850_2202; fructose PTS system EIIB component: LMOSLCC5850_0402, LMOSLCC5850_0429, LMOSLCC5850_2201; fructose PTS system EIIBC or EIIC component: LMOSLCC5850_0360, LMOSLCC5850_0403, LMOSLCC5850_0430, LMOSLCC5850_2200, fruA (LMOSLCC5850_2339), LMOSLCC5850_2746.
D-Allose 6-phosphate <=> D-Allulose 6-phosphate (R09030, EC 5.3.1.6). Catalysed by ribose 5-phosphate isomerase B: rpiB-1, rpiB-2, rpiB, rpiB-3, rpiB-4.
O-Phospho-L-serine <=> 3-Phosphonooxypyruvate. O-Phospho-L-serine + 2-Oxoglutarate <=> 3-Phosphonooxypyruvate + L-Glutamate (R04173, EC 2.6.1.52). Catalysed by phosphoserine aminotransferase: serC (LMOSLCC5850_2835).
2,3,4,5-Tetrahydrodipicolinate <=> (2S,4S)-4-Hydroxy-2,3,4,5-tetrahydrodipicolinate. 2,3,4,5-Tetrahydrodipicolinate + NAD+ + H2O <=> (2S,4S)-4-Hydroxy-2,3,4,5-tetrahydrodipicolinate + NADH + H+ (R04198, EC 1.17.1.8). Catalysed by 4-hydroxy-tetrahydrodipicolinate reductase: dapB (LMOSLCC5850_1969).
2,3,4,5-Tetrahydrodipicolinate <=> (2S,4S)-4-Hydroxy-2,3,4,5-tetrahydrodipicolinate. 2,3,4,5-Tetrahydrodipicolinate + NADP+ + H2O <=> (2S,4S)-4-Hydroxy-2,3,4,5-tetrahydrodipicolinate + NADPH + H+ (R04199, EC 1.17.1.8). Catalysed by 4-hydroxy-tetrahydrodipicolinate reductase: dapB.
N-Succinyl-LL-2,6-diaminoheptanedioate <=> N-Succinyl-2-L-amino-6-oxoheptanedioate. N-Succinyl-LL-2,6-diaminoheptanedioate + 2-Oxoglutarate <=> N-Succinyl-2-L-amino-6-oxoheptanedioate + L-Glutamate (R04475, EC 2.6.1.17). Catalysed by acetylornithine/N-succinyldiaminopimelate aminotransferase: argD (LMOSLCC5850_1653).
3-Sulfocatechol <=> 2-Hydroxymuconate. 3-Sulfocatechol + Oxygen + H2O <=> 2-Hydroxymuconate + Sulfite (R07795, EC 1.13.11.2). Catalysed by catechol 2,3-dioxygenase: LMOSLCC5850_0644.
trans-3-Chloro-2-propene-1-ol <=> trans-3-Chloroallyl aldehyde. trans-3-Chloro-2-propene-1-ol + NAD+ <=> trans-3-Chloroallyl aldehyde + NADH + H+ (R05233, EC 1.1.1.1). Catalysed by acetaldehyde dehydrogenase / alcohol dehydrogenase: adhE.
cis-3-Chloro-2-propene-1-ol <=> cis-3-Chloroallyl aldehyde. cis-3-Chloro-2-propene-1-ol + NAD+ <=> cis-3-Chloroallyl aldehyde + NADH + H+ (R05234, EC 1.1.1.1). Catalysed by acetaldehyde dehydrogenase / alcohol dehydrogenase: adhE.
3-Vinylcatechol <=> 2-Hydroxy-6-oxoocta-2,4,7-trienoate. 3-Vinylcatechol + Oxygen <=> 2-Hydroxy-6-oxoocta-2,4,7-trienoate (R05404, EC 1.13.11.2). Catalysed by catechol 2,3-dioxygenase: LMOSLCC5850_0644.
4-Chlorocatechol <=> 5-Chloro-2-hydroxymuconic semialdehyde. 4-Chlorocatechol + Oxygen <=> 5-Chloro-2-hydroxymuconic semialdehyde (R05406, EC 1.13.11.2). Catalysed by catechol 2,3-dioxygenase: LMOSLCC5850_0644.
Lactoyl-CoA <=> (S)-Lactate. Lactoyl-CoA + Acetate <=> (S)-Lactate + Acetyl-CoA (R05508, EC 2.8.3.1). Catalysed by propionate CoA-transferase: pct (LMOSLCC5850_2240).
1-Hydroxymethylnaphthalene <=> 1-Naphthaldehyde. 1-Hydroxymethylnaphthalene + NAD+ <=> 1-Naphthaldehyde + NADH + H+ (R06917, EC 1.1.1.1). Catalysed by acetaldehyde dehydrogenase / alcohol dehydrogenase: adhE.
(2-Naphthyl)methanol <=> 2-Naphthaldehyde. (2-Naphthyl)methanol + NAD+ <=> 2-Naphthaldehyde + NADH + H+ (R06927, EC 1.1.1.1). Catalysed by acetaldehyde dehydrogenase / alcohol dehydrogenase: adhE.
2-Phenylacetamide <=> Phenylacetic acid. 2-Phenylacetamide + H2O <=> Phenylacetic acid + Ammonia (R02540, EC 3.5.1.4). Catalysed by amidase: LMOSLCC5850_0847, LMOSLCC5850_2614.
Benzamide <=> Benzoate. Benzamide + H2O <=> Benzoate + Ammonia (R05590, EC 3.5.1.4). Catalysed by amidase: LMOSLCC5850_0847, LMOSLCC5850_2614.
Methanesulfonic acid <=> Sulfite. Methanesulfonic acid + Reduced FMN + Oxygen <=> FMN + Sulfite + H2O + Formaldehyde (R10206, EC 1.14.14.34, 1.14.14.5). Catalysed by FMN reductase: LMOSLCC5850_2355.

The pathway described above: Microbial metabolism in diverse environments - Listeria monocytogenes SLCC5850 (serotype 1/2a)
KEGG pathway lmoc01120
Class: Pathway map

Modules complete in this genome
Pentose phosphate pathway (Pentose phosphate cycle) (M00004)
Pentose phosphate pathway, oxidative phase, glucose-6P => ribulose-5P (M00006)
Pentose phosphate pathway, non-oxidative phase, fructose-6P => ribose-5P (M00007)
Phosphate acetyltransferase-acetate kinase pathway, acetyl-CoA => acetate (M00579)
